IAI1 (PaulineGHG/aucomana): thiazole component of thiamine diphosphate biosynthesis I
Organism: an organism or community that the file does not name
6 reactions and 7 genes.

- H+ + pyruvate + D-glyceraldehyde 3-phosphate -> 1-deoxy-D-xylulose 5-phosphate + CO2 in the cytosol. 1-deoxyxylulose-5-phosphate synthase, thiamine-requiring, FAD-requiring, encoded by ECIAI1_0420.
- 1-deoxy-D-xylulose 5-phosphate + 2-iminoacetate + a thiocarboxylated-[ThiS sulfur-carrier protein] -> 2-[(2R,5Z)-2-carboxy-4-methylthiazol-5(2H)-ylidene]ethyl phosphate + 2 H2O + a [ThiS sulfur-carrier protein] in the cytosol. thiamin biosynthesis ThiGH complex subunit, encoded by ECIAI1_4205.
- a [ThiS sulfur-carrier protein] + ATP + H+ -> a carboxy-adenylated-[ThiS sulfur-carrier protein] + diphosphate in the cytosol. ATP:[ThiS] adenylyltransferase, encoded by ECIAI1_4207.
- L-tyrosine + NADPH + S-adenosyl-L-methionine -> NADP+ + H+ + 2-iminoacetate + 4-methylphenol + 5'-deoxyadenosine + L-methionine in the cytosol. thiamin biosynthesis ThiGH complex subunit, encoded by ECIAI1_4204.
- an [L-cysteine desulfurase]-S-sulfanyl-L-cysteine + a [ThiI sulfur-carrier protein]-L-cysteine -> an [L-cysteine desulfurase]-L-cysteine + a [ThiI sulfur-carrier protein]-S-sulfanyl-L-cysteine in the cytosol. cysteine desulfurase (tRNA sulfurtransferase), PLP-dependent, encoded by (ECIAI1_1732) or (ECIAI1_2920) or (ECIAI1_2582).
- L-cysteine + an [L-cysteine desulfurase]-L-cysteine -> L-alanine + an [L-cysteine desulfurase]-S-sulfanyl-L-cysteine in the cytosol. cysteine desulfurase (tRNA sulfurtransferase), PLP-dependent, encoded by (ECIAI1_2582) or (ECIAI1_1732) or (ECIAI1_2920).